A KEGG organism pathway
Organism: Listeria monocytogenes J1-220 (serotype 4b) (Prokaryotes > Bacteria > Bacilli > Listeria)
Derived from the reference map by orthology, which does not show that the pathway is active here.
Only part of this genome's gene assignments is listed here.

Reactions
UDP-N-acetyl-alpha-D-glucosamine <=> UDP-N-acetyl-D-mannosamine (R00420, EC 5.1.3.14). Catalysed by UDP-N-acetylglucosamine 2-epimerase (non-hydrolysing): LM1816_15827.
D-Glucose 1-phosphate <=> UDP-glucose. UTP + D-Glucose 1-phosphate <=> Diphosphate + UDP-glucose (R00289, EC 2.7.7.9). Catalysed by UTP--glucose-1-phosphate uridylyltransferase: galU (LM1816_14212).
N-Acetyl-alpha-D-glucosamine 1-phosphate => UDP-N-acetyl-alpha-D-glucosamine. UTP + N-Acetyl-alpha-D-glucosamine 1-phosphate <=> Diphosphate + UDP-N-acetyl-alpha-D-glucosamine (R00416, EC 2.7.7.23). Catalysed by bifunctional UDP-N-acetylglucosamine pyrophosphorylase / glucosamine-1-phosphate N-acetyltransferase: glmU (LM1816_04627).

The pathway described above: O-Antigen nucleotide sugar biosynthesis - Listeria monocytogenes J1-220 (serotype 4b)
KEGG pathway lmoz00541
Class: Metabolism > Glycan biosynthesis and metabolism
